Pentose and glucuronate interconversions in Salmonella enterica subsp enterica serovar Paratyphi C strain
Subsystem of AGORA2 Salmonella enterica subsp enterica serovar Paratyphi C strain, a genome-scale metabolic model of Salmonella enterica subsp enterica serovar Paratyphi C strain, version 2.01. It holds 28 reactions and 47 genes.

1. 2-dehydro-3-deoxy-D-pentonate aldolase
   2-Dehydro-3-deoxy-L-pentonate <-> glycolaldehyde + Pyruvate  (cytosol)
   Genes: WP_001198746.1

2. 2-Dehydro-3-deoxy-D-fuconate glycolaldehyde
   2-Dehydro-3-deoxy-D-fuconate <-> (R)-lactaldehyde + Pyruvate  (cytosol)
   Genes: WP_001198746.1

3. lacaldehyde reductase (R-propane-1,2-diol forming), EC 1.1.1.77
   H+ + (R)-lactaldehyde + NADH <-> (R)-propane-1,2-diol + NAD+  (cytosol)
   Genes: WP_000009263.1 or WP_000013570.1 or SPC_RS15085

4. Lacaldehyde reductase (R-propane-1,2-diol forming), NADPH, EC 1.1.1.21
   H+ + (R)-lactaldehyde + NADPH <-> (R)-propane-1,2-diol + NADP+  (cytosol)
   Genes: SPC_RS08295

5. arabinose-5-phosphate isomerase, EC 5.3.1.13
   D-ribulose 5-phosphate(2-) <-> D-Arabinose 5-phosphate  (cytosol)
   Genes: SPC_RS16810 or (SPC_RS25000 or SPC_RS15320)

6. ATP:D-arabinose 5-phosphotransferase
   D-Arabinose + ATP <-> ADP + D-Arabinose 5-phosphate + H+  (cytosol)
   Genes: SPC_RS19430

7. altronate hydrolase, EC 4.2.1.7
   D-Altronate -> 2-Dehydro-3-deoxy-D-gluconate + H2O  (cytosol)
   Genes: SPC_RS03270

8. 2-dehydro-3-deoxygluconokinase, EC 2.7.1.178, 2.7.1.45
   2-Dehydro-3-deoxy-D-gluconate + ATP -> 2-Dehydro-3-deoxy-D-gluconate 6-phosphate + ADP + H+  (cytosol)
   Genes: SPC_RS18315

9. L-arabinose isomerase, EC 5.3.1.4
   L-arabinose <-> L-Ribulose  (cytosol)
   Genes: SPC_RS08075 or WP_001170625.1 or SPC_RS08135 or SPC_RS11270 or SPC_RS20800

10. D ribose aldose ketose isomerase
   D-ribose <-> D-ribulose  (cytosol)
   Genes: SPC_RS09990

11. L-Galactono-1,4-lactone:oxygen 3-oxidoreductase
   L-Galactono-1,4-lactone + O2 <-> L-ascorbate + Hydrogen peroxide + H+  (cytosol)
   Genes: WP_000853982.1

12. D-Gluconate:NAD+ 5-oxidoreductase
   D-gluconate + NAD+ <-> 5-Dehydro-D-gluconate + H+ + NADH  (cytosol)
   Genes: WP_000998704.1

13. D-Galactono-1,4-lactone hydroxyacylhydrolase
   gamma-D-Galactonolactone + H2O <-> D-Galactonate + H+  (cytosol)
   Genes: WP_000560527.1

14. ATP:D-galacturonate 1-phosphotransferase
   ATP + D-Galacturonate <-> ADP + D-Galacturonate 1-phosphate  (cytosol)
   Genes: WP_000132082.1

15. glucuronate isomerase (D-glucuronate), EC 5.3.1.12
   D-glucuronate <-> D-Fructuronate  (cytosol)
   Genes: SPC_RS15925 or WP_000190182.1

16. Mannonate oxidoreductase, EC 1.1.1.57
   D-Mannonate + NAD+ <-> D-Fructuronate + H+ + NADH  (cytosol)
   Genes: (WP_001181263.1 or SPC_RS11065 or SPC_RS15920) or WP_000437127.1

17. glucuronate isomerase (D-galacturonate), EC 5.3.1.12
   D-Galacturonate <-> D-Tagaturonate  (cytosol)
   Genes: WP_000190182.1 or SPC_RS15925

18. 3-keto-L-gulonate 6-phosphate decarboxylase, EC 4.1.1.85
   3-keto-L-gulonate-6-phosphate + H+ -> CO2 + L-Xylulose 5-phosphate  (cytosol)
   Genes: SPC_RS22610

19. L-ribulose-5-phosphate 3-epimerase, EC 5.1.3.22, 5.-.-.-
   L-Ribulose 5-phosphate <-> L-Xylulose 5-phosphate  (cytosol)
   Genes: 476213.4.3606_38.peg or 476213.4.4247_38.peg

20. D-mannonate hydrolyase, EC 4.2.1.8
   D-Mannonate -> 2-Dehydro-3-deoxy-D-gluconate + H2O  (cytosol)
   Genes: WP_000815488.1 or SPC_RS15915

21. ATP:D-ribulose-5-phosphate 1-phosphotransferase, EC 2.7.1.19
   ATP + D-ribulose 5-phosphate(2-) <-> ADP + H+ + D-Ribulose 1,5-bisphosphate  (cytosol)
   Genes: SPC_RS23490

22. L-ribulose-phosphate 4-epimerase, EC 5.1.3.4
   L-Ribulose 5-phosphate <-> D-xylulose 5-phosphate(2-)  (cytosol)
   Genes: WP_000893173.1 or WP_000888685.1 or SPC_RS00500

23. Rhamnulokinase, EC 2.7.1.5
   ATP + L-xylulose <-> ADP + H+ + L-Xylulose 1-phosphate  (cytosol)
   Genes: SPC_RS20680 or WP_000143971.1

24. UDP-glucose 4,6-hydro-lyase (UDP-4-dehydro-6-deoxy-D-glucose-forming)
   UDPglucose <-> H2O + UDP-4-dehydro-6-deoxy-D-glucose  (cytosol)
   Genes: WP_000815488.1 or SPC_RS15915

25. UDPglucoseNAD+ oxidoreductase, EC 1.1.1.22
   H2O + 2 NAD+ + UDPglucose <-> 3 H+ + 2 NADH + UDP-D-glucuronate  (cytosol)
   Genes: SPC_RS08155 or WP_000704826.1 or SPC_RS22250

26. xylose isomerase, EC 5.3.1.5
   aldehydo-D-xylose <-> D-xylulose  (cytosol)
   Genes: (SPC_RS18575 or WP_001149561.1 or WP_000672849.1) or (WP_000790028.1 or SPC_RS21340)

27. 3-Dehydro-L-gulonate:NAD+ 2-oxidoreductase, EC 1.1.1.130
   3-dehydro-L-gulonate + NADP+ <-> (4R,5S)-4,5,6-trihydroxy-2,3-dioxohexanoate + H+ + NADPH  (cytosol)
   Genes: SPC_RS18615 or SPC_RS18615

28. 2,3 dioxo-L-gulonate reductase, EC 1.1.1.-
   (4R,5S)-4,5,6-trihydroxy-2,3-dioxohexanoate + H+ + NADH -> 3-dehydro-L-gulonate + NAD+  (cytosol)
   Genes: SPC_RS18615 or SPC_RS18615